Glutathione metabolism in Prevotella denticola F0289
Subsystem of 767031.3 (emmamglass/PATHGENN), a genome-scale metabolic model of Prevotella denticola F0289. It holds 3 reactions and 7 genes.
The model file names no subsystems; reactions are grouped by the subsystem or pathway that their identifiers have in BiGG, VMH, KEGG or MetaCyc, so a group may be only a fragment of its pathway.
Gene identifiers with a prefix, such as pdn:HMPREF9137_1124, appear to be sequence matches in KEGG and can belong to other species.

1. GLUTATHIONE PEROXIDASE 6 (rxn33349_c), EC 1.11.1.9
   H2O2 + 2 GSH → 2 H2O + Oxidized glutathione  (cytosol)
   Genes: pdn:HMPREF9137_1124 or sgn:SGRA_3935 or pdn:HMPREF9137_0089

2. Cytosol Aminopeptidase (rxn31689_c), EC 3.4.11.1, 3.4.11.2, 3.4.11.23
   R-S-Cysteinylglycine + H2O ⇌ R-S-Alanine + Glycine  (cytosol)
   Genes: nii:Nit79A3_1360 or pdn:HMPREF9137_1691 or asx:CDL62_03600 or pdn:HMPREF9137_0071

3. L-cysteinylglycine dipeptidase (rxn32991_c), EC 3.4.11.1, 3.4.11.2, 3.4.11.23
   Cys-Gly + H2O ⇌ Glycine + L-Cysteine  (cytosol)
   Genes: nii:Nit79A3_1360 or pdn:HMPREF9137_1691 or asx:CDL62_03600 or pdn:HMPREF9137_0071

Genes: pdn:HMPREF9137_1124, sgn:SGRA_3935, pdn:HMPREF9137_0089, nii:Nit79A3_1360, pdn:HMPREF9137_1691, asx:CDL62_03600, pdn:HMPREF9137_0071